One subsystem of Path2Models BMID000000141608, a genome-scale metabolic model of Desulfovibrio magneticus (strain ATCC 700980 / DSM 13731 / RS-1): 1 reaction and 1 gene.
The model assigns no subsystems; reactions are grouped by the KEGG pathway of their KEGG reaction, so a group may be only a fragment of its pathway. Arrows are two-way because the pipeline did not curate directions.

1. delta2-isopentenyl-diphosphate:tRNA isopentenyltransferase, EC 2.5.1.75, 2.5.1.8
   Dimethylallyl diphosphate + polynucleotide <-> diphosphate(3-) + tRNA containing 6-isopentenyladenosine  (intracellular)
   Genes: DMR_21730
   KEGG R01122

Subsystem: Zeatin biosynthesis